One subsystem of Path2Models BMID000000141674, a genome-scale metabolic model of Methanocella conradii (strain DSM 24694 / JCM 17849 / CGMCC 1.5162 / HZ254): 2 reactions and 5 genes.
The model assigns no subsystems; reactions are grouped by the KEGG pathway of their KEGG reaction, so a group may be only a fragment of its pathway. Arrows are two-way because the pipeline did not curate directions.

reaction | equation | compartment | EC | gene rule | PMID
R05976_c | Dolichyl diphosphate + MNXM9288 ⇌ Protein asparagine + MNXM9308 | intracellular | 2.4.99.18 | MTC_RS00920 or MTC_RS00925 or MTC_RS01035 | -
GDPmannose:dolichyl-phosphate O-beta-D-mannosyltransferase | H(+) + GDP-alpha-D-mannose + Dolichyl phosphate ⇌ Dolichyl phosphate D-mannose + GDP(2-) | intracellular | 2.4.1.83 | aglJ or MTC_RS06260 | -

Genes: MTC_RS00920, MTC_RS00925, MTC_RS01035, aglJ, MTC_RS06260

Subsystem: N-Glycan biosynthesis